Unassigned in Escherichia coli O104 H4 str C227 11
Subsystem of AGORA2 Escherichia coli O104 H4 str C227 11, a genome-scale metabolic model of Escherichia coli O104 H4 str C227 11, version 2.01. It holds 5 reactions and 7 genes.

1. Propanoate:CoA ligase (AMP-forming) irreversible
   ATP + H+ + Propionate -> Propinol adenylate + Diphosphate  (cytosol)
   Genes: C22711_RS24355 or WP_000078239.1

2. Propinol Adenylate:Coa Ligase (AMP-Forming) Ec:6.2.1.17 Ec:6.2.1.1
   Propinol adenylate + CoA <-> AMP + H+ + Propanoyl-CoA  (cytosol)
   Genes: C22711_RS24355 or WP_000078239.1

3. ATP:(R)-Glycerate 3-Phosphotransferase Ec:2.7.1.31
   ATP + D-glycerate -> 3-Phospho-D-glycerate + ADP + H+  (cytosol)
   Genes: (C22711_RS03635 or WP_000706355.1) or (C22711_RS13395 or C22711_RS00920)

4. Isocitrate:NADP+ Oxidoreductase (Decarboxylating) Ec:1.1.1.42
   Isocitrate + NADP+ <-> oxalatosuccinate(3-) + H+ + NADPH  (cytosol)
   Genes: C22711_RS10065

5. Oxalosuccinate:NADP+ Oxidoreductase (Decarboxylating) Ec:1.1.1.42
   oxalatosuccinate(3-) + H+ -> 2-Oxoglutarate + CO2  (cytosol)
   Genes: C22711_RS10065